One subsystem of 1354301.0 (lanl/friendlyNets), a genome-scale metabolic model of Clostridium sp. BL8: 3 reactions and 9 genes.
The model file names no subsystems; reactions are grouped by the subsystem or pathway that their identifiers have in BiGG, VMH, KEGG or MetaCyc, so a group may be only a fragment of its pathway.

- ATP + Pyruvate + H2CO3 => ADP + Phosphate + Oxaloacetate + H+ in the cytosol. Pyruvate:carbon-dioxide ligase (ADP-forming) (EC 6.4.1.1), encoded by EQB89180.1.
- L-Malate <=> H2O + Fumarate in the cytosol. (S)-malate hydro-lyase (fumarate-forming) (EC 4.2.1.2), encoded by EQB87947.1 or EQB86077.1 or EQB87939.1 or EQB86076.1.
- CoA + 2-Oxoglutarate + 2 Oxidizedferredoxin => CO2 + H+ + Succinyl-CoA + 2 Reducedferredoxin in the cytosol. 2-oxoglutarate:ferredoxin oxidoreductase (decarboxylating) (EC 1.2.7.3), encoded by EQB90281.1 or EQB90284.1 or EQB90282.1 or EQB90283.1.

Genes: EQB89180.1, EQB87947.1, EQB86077.1, EQB87939.1, EQB86076.1, EQB90281.1, EQB90284.1, EQB90282.1, EQB90283.1

Subsystem: Citrate cycle (TCA cycle)